Latilactobacillus_curvatus_ELA204023_testmultiplegenomes (TheMEMOLab/SalmonMicrobialGenomeAtlas_SMGA): Glycolysis/gluconeogenesis
Organism: Latilactobacillus curvatus
31 reactions and 31 genes.

reaction | equation | compartment | EC | gene rule | PMID
6-phospho-beta-glucosidase | Water + Salicin 6-phosphate -> 2-(Hydroxymethyl)phenol + D-Glucose 6-phosphate | cytosol | 3.2.1.86 | Latilactobacillus_curvatus_ELA204023__testmultiplegenomes.RAST.CDS.1683 or Latilactobacillus_curvatus_ELA204023__testmultiplegenomes.RAST.CDS.1235 or Latilactobacillus_curvatus_ELA204023__testmultiplegenomes.RAST.CDS.1684 or Latilactobacillus_curvatus_ELA204023__testmultiplegenomes.RAST.CDS.1766 or Latilactobacillus_curvatus_ELA204023__testmultiplegenomes.RAST.CDS.1685 or Latilactobacillus_curvatus_ELA204023__testmultiplegenomes.RAST.CDS.1691 or Latilactobacillus_curvatus_ELA204023__testmultiplegenomes.RAST.CDS.752 or Latilactobacillus_curvatus_ELA204023__testmultiplegenomes.RAST.CDS.1690 | -
Glucose-6-Phosphate Isomerase | D-Glucose 6-phosphate <-> D-Fructose 6-phosphate | cytosol | 5.3.1.9 | Latilactobacillus_curvatus_ELA204023__testmultiplegenomes.RAST.CDS.1380 | -
beta-D-Glucose 6-phosphate ketol-isomerase | beta-D-glucose 6-phosphate <-> D-Fructose 6-phosphate | cytosol | 5.3.1.9 | Latilactobacillus_curvatus_ELA204023__testmultiplegenomes.RAST.CDS.1380 | -
Phosphofructokinase | ATP + D-Fructose 6-phosphate -> ADP + D-Fructose 1,6-bisphosphate + proton | cytosol | 2.7.1.11 | Latilactobacillus_curvatus_ELA204023__testmultiplegenomes.RAST.CDS.196 | -
Fructose-Bisphosphate Aldolase | D-Fructose 1,6-bisphosphate <-> Dihydroxyacetone phosphate + Glyceraldehyde 3-phosphate | cytosol | 4.1.2.13 | Latilactobacillus_curvatus_ELA204023__testmultiplegenomes.RAST.CDS.1585 | -
Triose-Phosphate Isomerase | Dihydroxyacetone phosphate <-> Glyceraldehyde 3-phosphate | cytosol | 5.3.1.1 | Latilactobacillus_curvatus_ELA204023__testmultiplegenomes.RAST.CDS.710 | -
Glyceraldehyde-3-Phosphate Dehydrogenase | Glyceraldehyde 3-phosphate + Nicotinamide adenine dinucleotide + hydrogenphosphate <-> 3-Phospho-D-glyceroyl phosphate + proton + Nicotinamide adenine dinucleotide - reduced | cytosol | 1.2.1.12, 1.2.1.59 | Latilactobacillus_curvatus_ELA204023__testmultiplegenomes.RAST.CDS.712 | -
Acylphosphatase | 3-Phospho-D-glyceroyl phosphate + Water -> 3-Phospho-D-glycerate + proton + hydrogenphosphate | cytosol | 3.6.1.7 | Latilactobacillus_curvatus_ELA204023__testmultiplegenomes.RAST.CDS.68 | -
Phosphoglycerate Kinase | 3-Phospho-D-glycerate + ATP <-> 3-Phospho-D-glyceroyl phosphate + ADP | cytosol | 2.7.2.3 | Latilactobacillus_curvatus_ELA204023__testmultiplegenomes.RAST.CDS.711 | -
Phosphoglycerate Mutase | D-Glycerate 2-phosphate <-> 3-Phospho-D-glycerate | cytosol | 5.4.2.1, 5.4.2.11, 5.4.2.12 | Latilactobacillus_curvatus_ELA204023__testmultiplegenomes.RAST.CDS.1803 or Latilactobacillus_curvatus_ELA204023__testmultiplegenomes.RAST.CDS.1131 | -
Fructose-Bisphosphatase | D-Fructose 1,6-bisphosphate + Water -> D-Fructose 6-phosphate + hydrogenphosphate | cytosol | 3.1.3.11 | Latilactobacillus_curvatus_ELA204023__testmultiplegenomes.RAST.CDS.800 | -
Salicin 6 phosphate glucohydrolase | Water + Salicin 6-phosphate -> 2-(Hydroxymethyl)phenol + beta-D-glucose 6-phosphate | cytosol | - | Latilactobacillus_curvatus_ELA204023__testmultiplegenomes.RAST.CDS.1683 or Latilactobacillus_curvatus_ELA204023__testmultiplegenomes.RAST.CDS.1235 or Latilactobacillus_curvatus_ELA204023__testmultiplegenomes.RAST.CDS.1684 or Latilactobacillus_curvatus_ELA204023__testmultiplegenomes.RAST.CDS.1766 or Latilactobacillus_curvatus_ELA204023__testmultiplegenomes.RAST.CDS.1685 or Latilactobacillus_curvatus_ELA204023__testmultiplegenomes.RAST.CDS.1690 or Latilactobacillus_curvatus_ELA204023__testmultiplegenomes.RAST.CDS.752 or Latilactobacillus_curvatus_ELA204023__testmultiplegenomes.RAST.CDS.1691 | -
phosphoglucomutase | beta D-Glucose 1-phosphate <-> beta-D-glucose 6-phosphate | cytosol | - | Latilactobacillus_curvatus_ELA204023__testmultiplegenomes.RAST.CDS.1817 or Latilactobacillus_curvatus_ELA204023__testmultiplegenomes.RAST.CDS.1624 | -
Arbutin 6-phosphate glucohydrolase | Arbutin 6-phosphate + Water -> D-Glucose 6-phosphate + Hydroquinone | cytosol | 3.2.1.86 | Latilactobacillus_curvatus_ELA204023__testmultiplegenomes.RAST.CDS.1690 or Latilactobacillus_curvatus_ELA204023__testmultiplegenomes.RAST.CDS.752 or Latilactobacillus_curvatus_ELA204023__testmultiplegenomes.RAST.CDS.1691 or Latilactobacillus_curvatus_ELA204023__testmultiplegenomes.RAST.CDS.1766 or Latilactobacillus_curvatus_ELA204023__testmultiplegenomes.RAST.CDS.1684 or Latilactobacillus_curvatus_ELA204023__testmultiplegenomes.RAST.CDS.1685 or Latilactobacillus_curvatus_ELA204023__testmultiplegenomes.RAST.CDS.1235 or Latilactobacillus_curvatus_ELA204023__testmultiplegenomes.RAST.CDS.1683 | -
Arbutin 6-phosphate glucohydrolase | Arbutin 6-phosphate + Water -> beta-D-glucose 6-phosphate + Hydroquinone | cytosol | - | Latilactobacillus_curvatus_ELA204023__testmultiplegenomes.RAST.CDS.1235 or Latilactobacillus_curvatus_ELA204023__testmultiplegenomes.RAST.CDS.1683 or Latilactobacillus_curvatus_ELA204023__testmultiplegenomes.RAST.CDS.752 or Latilactobacillus_curvatus_ELA204023__testmultiplegenomes.RAST.CDS.1690 or Latilactobacillus_curvatus_ELA204023__testmultiplegenomes.RAST.CDS.1691 or Latilactobacillus_curvatus_ELA204023__testmultiplegenomes.RAST.CDS.1684 or Latilactobacillus_curvatus_ELA204023__testmultiplegenomes.RAST.CDS.1685 or Latilactobacillus_curvatus_ELA204023__testmultiplegenomes.RAST.CDS.1766 | -
alcohol dehydrogenase (ethanol) | Ethanol + Nicotinamide adenine dinucleotide <-> Acetaldehyde + proton + Nicotinamide adenine dinucleotide - reduced | cytosol | 1.1.1.1, 1.1.1.71 | Latilactobacillus_curvatus_ELA204023__testmultiplegenomes.RAST.CDS.375 or Latilactobacillus_curvatus_ELA204023__testmultiplegenomes.RAST.CDS.458 or Latilactobacillus_curvatus_ELA204023__testmultiplegenomes.RAST.CDS.302 | -
6-phospho-beta-glucosidase | 6-Phospho-beta-D-glucosyl-(1,4)-D-glucose + Water -> D-Glucose 6-phosphate + D-glucose | cytosol | - | Latilactobacillus_curvatus_ELA204023__testmultiplegenomes.RAST.CDS.1683 or Latilactobacillus_curvatus_ELA204023__testmultiplegenomes.RAST.CDS.1235 or Latilactobacillus_curvatus_ELA204023__testmultiplegenomes.RAST.CDS.1685 or Latilactobacillus_curvatus_ELA204023__testmultiplegenomes.RAST.CDS.1766 or Latilactobacillus_curvatus_ELA204023__testmultiplegenomes.RAST.CDS.1684 or Latilactobacillus_curvatus_ELA204023__testmultiplegenomes.RAST.CDS.752 or Latilactobacillus_curvatus_ELA204023__testmultiplegenomes.RAST.CDS.1691 or Latilactobacillus_curvatus_ELA204023__testmultiplegenomes.RAST.CDS.1690 | -
aldose 1-epimerase (glucose), reversible | beta D-glucose <-> D-glucose | cytosol | - | Latilactobacillus_curvatus_ELA204023__testmultiplegenomes.RAST.CDS.1871 | -
Hexokinase (D-Glucose:ATP) | ATP + D-glucose -> ADP + D-Glucose 6-phosphate + proton | cytosol | 2.7.1.1, 2.7.1.2 | Latilactobacillus_curvatus_ELA204023__testmultiplegenomes.RAST.CDS.1322 | -
Enolase | D-Glycerate 2-phosphate <-> Water + Phosphoenolpyruvate | cytosol | 4.2.1.11 | Latilactobacillus_curvatus_ELA204023__testmultiplegenomes.RAST.CDS.709 | -
Pyruvate Kinase | ADP + proton + Phosphoenolpyruvate -> ATP + Pyruvate | cytosol | 2.7.1.40 | Latilactobacillus_curvatus_ELA204023__testmultiplegenomes.RAST.CDS.197 | -
L-Lactate Dehydrogenase | L-lactate + Nicotinamide adenine dinucleotide <-> proton + Nicotinamide adenine dinucleotide - reduced + Pyruvate | cytosol | 1.1.1.27 | Latilactobacillus_curvatus_ELA204023__testmultiplegenomes.RAST.CDS.1419 | -
GTP:Pyruvate O2-Phosphotransferase | GDP + proton + Phosphoenolpyruvate -> GTP + Pyruvate | cytosol | - | Latilactobacillus_curvatus_ELA204023__testmultiplegenomes.RAST.CDS.197 | -
CTP:Pyruvate O2-Phosphotransferase | CDP + proton + Phosphoenolpyruvate -> CTP + Pyruvate | cytosol | - | Latilactobacillus_curvatus_ELA204023__testmultiplegenomes.RAST.CDS.197 | -
UTP:Pyruvate O2-Phosphotransferase | proton + Phosphoenolpyruvate + UDP -> Pyruvate + UTP | cytosol | - | Latilactobacillus_curvatus_ELA204023__testmultiplegenomes.RAST.CDS.197 | -
DATP:Pyruvate O2-Phosphotransferase | dADP + proton + Phosphoenolpyruvate -> dATP + Pyruvate | cytosol | 2.7.1.40 | Latilactobacillus_curvatus_ELA204023__testmultiplegenomes.RAST.CDS.197 | -
DATP:Pyruvate O2-Phosphotransferase | dGDP + proton + Phosphoenolpyruvate -> dGTP + Pyruvate | cytosol | - | Latilactobacillus_curvatus_ELA204023__testmultiplegenomes.RAST.CDS.197 | -
fructose-1-phosphate kinase | ATP + D-Fructose 1-phosphate -> ADP + D-Fructose 1,6-bisphosphate + proton | cytosol | 2.7.1.56 | Latilactobacillus_curvatus_ELA204023__testmultiplegenomes.RAST.CDS.1708 | -
pyruvate dehydrogenase (dihydrolipoamide) reversible | S-Acetyldihydrolipoamide + Coenzyme A <-> Acetyl-CoA + dihydrolipoamide | cytosol | 2.3.1.12, 2.3.1.168 | Latilactobacillus_curvatus_ELA204023__testmultiplegenomes.RAST.CDS.831 | -
pyruvate dehydrogenase (dihydrolipoamide dehydrogenase) | dihydrolipoamide + Nicotinamide adenine dinucleotide -> proton + lipoamide + Nicotinamide adenine dinucleotide - reduced | cytosol | - | Latilactobacillus_curvatus_ELA204023__testmultiplegenomes.RAST.CDS.830 | -
Phosphofructokinase | ATP + D-Tagatose 6-phosphate -> ADP + proton + D-Tagatose 1,6-biphosphate | cytosol | 2.7.1.11, 2.7.1.144, 2.7.1.56 | Latilactobacillus_curvatus_ELA204023__testmultiplegenomes.RAST.CDS.196 | -

Genes: Latilactobacillus_curvatus_ELA204023__testmultiplegenomes.RAST.CDS.1683, Latilactobacillus_curvatus_ELA204023__testmultiplegenomes.RAST.CDS.1235, Latilactobacillus_curvatus_ELA204023__testmultiplegenomes.RAST.CDS.1684, Latilactobacillus_curvatus_ELA204023__testmultiplegenomes.RAST.CDS.1766, Latilactobacillus_curvatus_ELA204023__testmultiplegenomes.RAST.CDS.1685, Latilactobacillus_curvatus_ELA204023__testmultiplegenomes.RAST.CDS.1691, Latilactobacillus_curvatus_ELA204023__testmultiplegenomes.RAST.CDS.752, Latilactobacillus_curvatus_ELA204023__testmultiplegenomes.RAST.CDS.1690, Latilactobacillus_curvatus_ELA204023__testmultiplegenomes.RAST.CDS.68, Latilactobacillus_curvatus_ELA204023__testmultiplegenomes.RAST.CDS.375, Latilactobacillus_curvatus_ELA204023__testmultiplegenomes.RAST.CDS.458, Latilactobacillus_curvatus_ELA204023__testmultiplegenomes.RAST.CDS.302, Latilactobacillus_curvatus_ELA204023__testmultiplegenomes.RAST.CDS.709, Latilactobacillus_curvatus_ELA204023__testmultiplegenomes.RAST.CDS.1585, Latilactobacillus_curvatus_ELA204023__testmultiplegenomes.RAST.CDS.800, Latilactobacillus_curvatus_ELA204023__testmultiplegenomes.RAST.CDS.1708, Latilactobacillus_curvatus_ELA204023__testmultiplegenomes.RAST.CDS.1380, Latilactobacillus_curvatus_ELA204023__testmultiplegenomes.RAST.CDS.1871, Latilactobacillus_curvatus_ELA204023__testmultiplegenomes.RAST.CDS.712, Latilactobacillus_curvatus_ELA204023__testmultiplegenomes.RAST.CDS.1322, Latilactobacillus_curvatus_ELA204023__testmultiplegenomes.RAST.CDS.1419, Latilactobacillus_curvatus_ELA204023__testmultiplegenomes.RAST.CDS.831, Latilactobacillus_curvatus_ELA204023__testmultiplegenomes.RAST.CDS.830, Latilactobacillus_curvatus_ELA204023__testmultiplegenomes.RAST.CDS.196, Latilactobacillus_curvatus_ELA204023__testmultiplegenomes.RAST.CDS.711, Latilactobacillus_curvatus_ELA204023__testmultiplegenomes.RAST.CDS.1803, Latilactobacillus_curvatus_ELA204023__testmultiplegenomes.RAST.CDS.1131, Latilactobacillus_curvatus_ELA204023__testmultiplegenomes.RAST.CDS.1817, Latilactobacillus_curvatus_ELA204023__testmultiplegenomes.RAST.CDS.1624, Latilactobacillus_curvatus_ELA204023__testmultiplegenomes.RAST.CDS.197, Latilactobacillus_curvatus_ELA204023__testmultiplegenomes.RAST.CDS.710